A KEGG organism pathway
Organism: Amycolatopsis mongoliensis (Prokaryotes > Bacteria > Actinomycetota > Amycolatopsis)
Projected from a reference pathway through KEGG orthologs, so not all of it need apply to this organism.

[Reaction sequence 1]
1. Nitrate => Nitrite. Nitrite + Acceptor + H2O <=> Nitrate + Reduced acceptor (R00798, EC 1.7.99.-). Catalysed by assimilatory nitrate reductase electron transfer subunit: QRX60_05700; nitrate reductase / nitrite oxidoreductase, alpha subunit: QRX60_03615, QRX60_28695; nitrate reductase / nitrite oxidoreductase, beta subunit: narH (QRX60_03610), narH (QRX60_28700); assimilatory nitrate reductase catalytic subunit: QRX60_05705; nitrate reductase gamma subunit: narI (QRX60_03600), narI (QRX60_28710). Alternatively: Nitrate + Hydroquinone <=> Nitrite + Quinone + H2O (R09497, EC 1.7.5.1). Catalysed by nitrate reductase / nitrite oxidoreductase, alpha subunit: QRX60_03615, QRX60_28695; nitrate reductase / nitrite oxidoreductase, beta subunit: narH; nitrate reductase gamma subunit: narI.
2. Nitrite => Ammonia. Ammonia + 3 NAD+ + 2 H2O <=> Nitrite + 3 NADH + 3 H+ (R00787, EC 1.7.1.15). Catalysed by nitrite reductase (NADH) large subunit: nirB (QRX60_05690); nitrite reductase (NADH) small subunit: nirD (QRX60_05685).

[Reaction sequence 2 (genes listed for only part of it)]
1. Nitrate => Nitrite. Reaction R00798 (QRX60_05700, QRX60_03615, QRX60_28695, narH, QRX60_05705, narI), as in step 1 of reaction sequence 1.
2. Nitrite => Nitric oxide. Nitric oxide + H2O + Ferricytochrome c <=> Nitrite + Ferrocytochrome c + H+ (R00783, EC 1.7.2.1). Catalysed by nitrite reductase (NO-forming): QRX60_28680. Alternatively: Nitric oxide + H2O + Oxidized azurin <=> Nitrite + Reduced azurin + H+ (R00785, EC 1.7.2.1). Catalysed by nitrite reductase (NO-forming): QRX60_28680.
3. Nitric oxide => Nitrous oxide. Reaction R00294. No gene is listed for this step.
4. Nitrous oxide => Nitrogen. Reaction R02804. No gene is listed for this step.

Name of this pathway: Nitrogen cycle - Amycolatopsis mongoliensis
KEGG pathway amog01310
Class: Pathway map

[Modules complete in this genome]
Dissimilatory nitrate reduction, nitrate => ammonia (M00530)
